One subsystem of AGORA2 Leuconostoc citreum KM20, a genome-scale metabolic model of Leuconostoc citreum KM20, version 2.01: 20 reactions and 16 genes.
Reactions are grouped by the subsystem they have in other AGORA2 strains.

1. Deoxyribokinase, EC 2.7.1.15
   ATP + 2-deoxy-D-ribose => 2-deoxy-D-ribose 5-phosphate(2-) + ADP + proton  (cytoplasm)
   Genes: LCK_RS03295

2. beta-D-Glucose-6-phosphateNADP+ 1-oxoreductase, EC 1.1.1.49
   beta-D-glucose 6-phosphate + Nicotinamide adenine dinucleotide phosphate <=> 6-phospho-D-glucono-1,5-lactone + proton + Nicotinamide adenine dinucleotide phosphate - reduced  (cytoplasm)
   Genes: LCK_RS00265

3. 6-Phosphogluconolactonase, EC 3.1.1.31
   6-phospho-D-glucono-1,5-lactone + Water => 6-Phospho-D-gluconate + proton  (cytoplasm)
   Genes: LCK_RS03905 or LCK_RS05525

4. 6-phosphogluconate dehydratase, EC 4.2.1.12
   6-Phospho-D-gluconate => 2-Dehydro-3-deoxy-D-gluconate 6-phosphate + Water  (cytoplasm)

5. 2-dehydro-3-deoxy-phosphogluconate aldolase, EC 4.1.2.14
   2-Dehydro-3-deoxy-D-gluconate 6-phosphate => Glyceraldehyde 3-phosphate + Pyruvate  (cytoplasm)

6. Transketolase, EC 2.2.1.1
   alpha-D-Ribose 5-phosphate + D-xylulose 5-phosphate(2-) <=> Glyceraldehyde 3-phosphate + Sedoheptulose 7-phosphate  (cytoplasm)
   Genes: LCK_RS03600

7. Transketolase, EC 2.2.1.1
   D-Erythrose 4-phosphate + D-xylulose 5-phosphate(2-) <=> D-Fructose 6-phosphate + Glyceraldehyde 3-phosphate  (cytoplasm)
   Genes: LCK_RS03600

8. Phosphogluconate Dehydrogenase, EC 1.1.1.351, 1.1.1.44
   6-Phospho-D-gluconate + Nicotinamide adenine dinucleotide phosphate => Carbon dioxide + Nicotinamide adenine dinucleotide phosphate - reduced + D-ribulose 5-phosphate(2-)  (cytoplasm)
   Genes: LCK_RS04760 or LCK_RS02435

9. Ribulose 5-Phosphate 3-Epimerase, EC 5.1.3.1
   D-ribulose 5-phosphate(2-) <=> D-xylulose 5-phosphate(2-)  (cytoplasm)
   Genes: LCK_RS02695

10. D-Xylulose 5-phosphate D-glyceraldehyde-3-phosphate-lyase, EC 4.1.2.22
   hydrogenphosphate + D-xylulose 5-phosphate(2-) => Acetyl phosphate + Glyceraldehyde 3-phosphate + Water  (cytoplasm)
   Genes: LCK_RS00905

11. Ribose-5-Phosphate Isomerase, EC 5.3.1.6
   alpha-D-Ribose 5-phosphate <=> D-ribulose 5-phosphate(2-)  (cytoplasm)
   Genes: LCK_RS03000 or LCK_RS00800

12. phosphogluconate dehydrogenase, NAD-dependent
   6-Phospho-D-gluconate + Nicotinamide adenine dinucleotide => Carbon dioxide + Nicotinamide adenine dinucleotide - reduced + D-ribulose 5-phosphate(2-)  (cytoplasm)
   Genes: LCK_RS04760 or LCK_RS02435

13. glucose 6-phosphate dehydrogenase
   D-Glucose 6-phosphate + Nicotinamide adenine dinucleotide phosphate => 6-phospho-D-glucono-1,5-lactone + proton + Nicotinamide adenine dinucleotide phosphate - reduced  (cytoplasm)
   Genes: LCK_RS00265

14. Glucose dehydrogenase (ubiquinone-8 as acceptor)
   D-glucose [extracellular] + Water [extracellular] + Ubiquinone-8 [cytoplasm] => D-gluconate [extracellular] + proton [extracellular] + Ubiquinol-8 [cytoplasm]

15. gluconokinase, EC 2.7.1.12
   ATP + D-gluconate => 6-Phospho-D-gluconate + ADP + proton  (cytoplasm)
   Genes: LCK_RS02440

16. Ribokinase, EC 2.7.1.15
   ATP + D-ribose => ADP + proton + alpha-D-Ribose 5-phosphate  (cytoplasm)
   Genes: LCK_RS03295

17. Phosphoribosylpyrophosphate Synthetase, EC 2.7.6.1
   ATP + alpha-D-Ribose 5-phosphate <=> AMP + proton + 5-Phospho-alpha-D-ribose 1-diphosphate  (cytoplasm)
   Genes: LCK_RS03325 or LCK_RS00940

18. D-Ribulokinase, EC 2.7.1.47
   ATP + D-ribulose => ADP + proton + D-ribulose 5-phosphate(2-)  (cytoplasm)
   Genes: LCK_RS06050

19. L-ribulokinase (L-ribulose), EC 2.7.1.16
   ATP + L-Ribulose => ADP + proton + L-Ribulose 5-phosphate  (cytoplasm)
   Genes: LCK_RS06050

20. Xylulokinase, EC 2.7.1.17
   ATP + D-xylulose => ADP + proton + D-xylulose 5-phosphate(2-)  (cytoplasm)
   Genes: LCK_RS00380

Genes: LCK_RS03295, LCK_RS00265, LCK_RS04760, LCK_RS02435, LCK_RS02440, LCK_RS03905, LCK_RS05525, LCK_RS03325, LCK_RS00940, LCK_RS06050, LCK_RS02695, LCK_RS03000, LCK_RS00800, LCK_RS03600, LCK_RS00905, LCK_RS00380

Subsystem: Pentose phosphate pathway